Anthocyanin biosynthesis in Lactobacillus crispatus 2029
Subsystem of Lactobacillus crispatus 2029 (Tjmoutinho/Lactobacillus), a genome-scale metabolic model of Lactobacillus crispatus 2029. It holds 6 reactions and 1 gene.
The model file names no subsystems; reactions are grouped by the subsystem or pathway that their identifiers have in BiGG, VMH, KEGG or MetaCyc, so a group may be only a fragment of its pathway.

1. hydroxycinnamoyl-CoA:anthocyanidin 3,5-diglucoside 5-O-glucoside-6'''-O-hydroxycinnamoyltransferase (rxn07670_c), EC 2.3.1.153
   4-Coumaroyl-CoA + Pelargonin ⇌ CoA + Pelargonidin 3-O-beta-D-glucoside 5-O-(6-coumaroyl-beta-D-glucoside)  (cytosol)
   Genes: 1381118_._3_._peg_._2399

2. hydroxycinnamoyl-CoA:anthocyanidin 3,5-diglucoside 5-O-glucoside-6'''-O-hydroxycinnamoyltransferase (rxn07721_c), EC 2.3.1.153
   Caffeoyl-CoA + Cyanin ⇌ CoA + Cyanidin 3-glucoside 5-caffeoylglucoside  (cytosol)
   Genes: 1381118_._3_._peg_._2399

3. hydroxycinnamoyl-CoA:anthocyanidin 3,5-diglucoside 5-O-glucoside-6'''-O-hydroxycinnamoyltransferase (rxn07734_c), EC 2.3.1.153
   Caffeoyl-CoA + Delphin ⇌ CoA + Delphinidin 3-glucoside 5-caffoyl-glucoside  (cytosol)
   Genes: 1381118_._3_._peg_._2399

4. hydroxycinnamoyl-CoA:anthocyanidin 3,5-diglucoside 5-O-glucoside-6'''-O-hydroxycinnamoyltransferase (rxn07673_c), EC 2.3.1.153
   4-Coumaroyl-CoA + Delphin ⇌ CoA + Delphinidin 3-O-beta-D-glucoside 5-O-(6-coumaroyl-beta-D-glucoside)  (cytosol)
   Genes: 1381118_._3_._peg_._2399

5. hydroxycinnamoyl-CoA:anthocyanidin 3,5-diglucoside 5-O-glucoside-6'''-O-hydroxycinnamoyltransferase (rxn07720_c), EC 2.3.1.153
   Caffeoyl-CoA + Pelargonin ⇌ CoA + Pelargonidin 3-glucoside 5-caffeoylglucoside  (cytosol)
   Genes: 1381118_._3_._peg_._2399

6. hydroxycinnamoyl-CoA:anthocyanidin 3,5-diglucoside 5-O-glucoside-6'''-O-hydroxycinnamoyltransferase (rxn07672_c), EC 2.3.1.153
   4-Coumaroyl-CoA + Cyanin ⇌ CoA + Cyanidin 3-O-beta-D-glucoside 5-O-(6-coumaroyl-beta-D-glucoside)  (cytosol)
   Genes: 1381118_._3_._peg_._2399